One subsystem of model_modified (SysBioChalmers/EnzymeConstrained_humanModels), a genome-scale metabolic model of Homo sapiens: 16 reactions and 11 genes.

1. HMR_4500, EC 2.7.8.-
   apo-[ACP] + CoA => [ACP] + PAP  (cytosol)
   Genes: AASDHPPT
   Evidence: PMID 12815048, 4561013

2. HMR_4715, EC 2.7.1.33, 2.7.1.34
   ATP + pantetheine => ADP + H+ + phosphopantetheine  (mitochondria)
   Genes: PANK3 or PANK2 or PANK1 or PANK4
   Evidence: PMID 13163064, 15105273, 15659606

3. HMR_4734, EC 2.7.7.3
   ATP + H+ + phosphopantetheine => dephospho-CoA + PPi  (mitochondria)
   Genes: COASY
   Evidence: PMID 11923312, 11994049, 13163064, 15893380

4. HMR_4058, EC 2.7.1.24
   ATP + dephospho-CoA => ADP + CoA + H+  (mitochondria)
   Genes: COASY
   Evidence: PMID 11923312, 11994049, 13163064, 15893380

5. HMR_4718, EC 2.7.1.33
   ATP + pantothenate => ADP + D-4-phosphopantothenate + H+  (cytosol)
   Genes: PANK3 or PANK2 or PANK1 or PANK4
   Evidence: PMID 10625688, 11923312, 13630913, 15105273, 15659606, 15893380, 16040613, 17242360, 2995137, 2999132, 4337331, 7084227

6. HMR_4723, EC 6.3.2.5
   CTP + cysteine + D-4-phosphopantothenate => (R)-4-phosphopantothenoyl-cysteine + CMP + H+ + PPi  (cytosol)
   Genes: PPCS
   Evidence: PMID 11923312, 12906824, 15893380

7. HMR_4725, EC 4.1.1.36
   (R)-4-phosphopantothenoyl-cysteine + H+ => CO2 + phosphopantetheine  (cytosol)
   Genes: PPCDC
   Evidence: PMID 11923312, 13630913, 15893380, 4459135, 6061681

8. HMR_4727, EC 2.7.7.3
   ATP + H+ + phosphopantetheine <=> dephospho-CoA + PPi  (cytosol)
   Genes: COASY
   Evidence: PMID 11923312, 11994049, 13163064, 15893380

9. HMR_3871, EC 2.7.1.24
   ATP + dephospho-CoA => ADP + CoA + H+  (cytosol)
   Genes: COASY
   Evidence: PMID 11923312, 11994049, 13163064, 15893380

10. HMR_4732, EC 3.6.1.9
   dephospho-CoA + H2O => AMP + 2 H+ + phosphopantetheine  (cytosol)
   Genes: ENPP1
   Evidence: PMID 11579996, 11946484

11. HMR_4730, EC 2.7.1.33
   (R)-4-phosphopantothenoyl-cysteine + ADP + H+ <=> ATP + N-pantothenoylcysteine  (cytosol)
   Genes: PANK3 or PANK2 or PANK1 or PANK4
   Evidence: PMID 10625688, 13630913, 15105273, 15659606, 16040613

12. HMR_4716, EC 4.1.1.30
   H+ + N-pantothenoylcysteine => CO2 + pantetheine  (cytosol)
   Genes: GCDH
   Evidence: PMID 13163064

13. HMR_4714, EC 2.7.1.33, 2.7.1.34
   ATP + pantetheine => ADP + H+ + phosphopantetheine  (cytosol)
   Genes: PANK3 or PANK2 or PANK1 or PANK4
   Evidence: PMID 13163064, 15105273, 15659606

14. HMR_4731, EC 2.7.1.33
   (R)-4-phosphopantothenoyl-cysteine + ADP + H+ <=> ATP + N-pantothenoylcysteine  (mitochondria)
   Genes: PANK3 or PANK2 or PANK1 or PANK4
   Evidence: PMID 10625688, 13630913, 15105273, 15659606, 16040613

15. HMR_4733, EC 4.1.1.36
   (R)-4-phosphopantothenoyl-cysteine + H+ => CO2 + phosphopantetheine  (mitochondria)
   Genes: PPCDC
   Evidence: PMID 11923312, 13630913, 15893380, 4459135, 6061681

16. HMR_7731, EC 3.1.3.2
   CoA + H2O => dephospho-CoA + Pi  (lysosome)
   Genes: ACP2

Genes: COASY, AASDHPPT, PANK3, PANK2, PANK1, PANK4, GCDH, PPCS, PPCDC, ENPP1, ACP2

Subsystem: Pantothenate and CoA biosynthesis